One subsystem of Lactobacillus plantarum strain GB-LP1 (Tjmoutinho/Lactobacillus), a genome-scale metabolic model of Lactiplantibacillus plantarum: 13 reactions and 16 genes.
The model file names no subsystems; reactions are grouped by the subsystem or pathway that their identifiers have in BiGG, VMH, KEGG or MetaCyc, so a group may be only a fragment of its pathway.

1. ATP:D-ribose 5-phosphotransferase, EC 2.7.1.15
   ATP + D-Ribose <-> ADP + H+ + ribose-5-phosphate  (cytosol)
   Genes: 1590_._551_._peg_._1875 or 1590_._551_._peg_._2947

2. ATP:D-ribose-5-phosphate diphosphotransferase, EC 2.7.6.1
   ATP + ribose-5-phosphate <-> AMP + H+ + PRPP  (cytosol)
   Genes: 1590_._551_._peg_._1801 or 1590_._551_._peg_._391

3. Sedoheptulose-7-phosphate:D-glyceraldehyde-3-phosphate glycolaldehyde transferase, EC 2.2.1.1
   Glyceraldehyde3-phosphate + Sedoheptulose7-phosphate <-> ribose-5-phosphate + D-Xylulose5-phosphate  (cytosol)
   Genes: 1590_._551_._peg_._883

4. D-Ribose 1,5-phosphomutase, EC 5.4.2.2, 5.4.2.7
   Ribose 1-phosphate <-> ribose-5-phosphate  (cytosol)
   Genes: 1590_._551_._peg_._26 or 1590_._551_._peg_._56

5. D-Ribulose-5-phosphate 3-epimerase, EC 5.1.3.1
   D-Ribulose5-phosphate <-> D-Xylulose5-phosphate  (cytosol)
   Genes: 1590_._551_._peg_._1302

6. D-Xylulose 5-phosphate D-glyceraldehyde-3-phosphate-lyase (adding phosphate; acetyl-phosphate-forming), EC 4.1.2.22, 4.1.2.9
   Phosphate + D-Xylulose5-phosphate -> H2O + Glyceraldehyde3-phosphate + Acetylphosphate  (cytosol)
   Genes: 1590_._551_._peg_._2181

7. 2-dehydro-3-deoxy-D-gluconate-6-phosphate D-glyceraldehyde-3-phosphate-lyase, EC 4.1.2.-, 4.1.2.14
   2-Keto-3-deoxy-6-phosphogluconate <-> Pyruvate + Glyceraldehyde3-phosphate  (cytosol)
   Genes: 1590_._551_._peg_._539 and 1590_._551_._peg_._539

8. ATP:2-dehydro-3-deoxy-D-gluconate 6-phosphotransferase, EC 2.7.1.178, 2.7.1.45
   ATP + 2-keto-3-deoxygluconate <-> ADP + H+ + 2-Keto-3-deoxy-6-phosphogluconate  (cytosol)
   Genes: 1590_._551_._peg_._95

9. Deoxyribokinase, EC 2.7.1.15
   ADP + H+ + deoxyribose-5-phosphate <-> ATP + Thyminose  (cytosol)
   Genes: 1590_._551_._peg_._1875 or 1590_._551_._peg_._2947

10. ATP:D-Gluconate 6-phosphotransferase, EC 2.7.1.12
   ATP + GLCN <-> ADP + H+ + 6-Phospho-D-gluconate  (cytosol)
   Genes: 1590_._551_._peg_._986 or 1590_._551_._peg_._986

11. 6-Phospho-D-gluconate:NADP+ 2-oxidoreductase (decarboxylating), EC 1.1.1.351, 1.1.1.44
   NADP + 6-Phospho-D-gluconate -> NADPH + CO2 + D-Ribulose5-phosphate  (cytosol)
   Genes: 1590_._551_._peg_._1231 or 1590_._551_._peg_._987

12. beta-D-Glucose-6-phosphate:NADP+ 1-oxoreductase, EC 1.1.1.49
   NADP + beta-D-Glucose 6-phosphate <-> NADPH + H+ + 6-phospho-D-glucono-1-5-lactone  (cytosol)
   Genes: 1590_._551_._peg_._2199

13. 6-Phospho-D-glucono-1,5-lactone lactonohydrolase, EC 3.1.1.31
   H2O + 6-phospho-D-glucono-1-5-lactone -> H+ + 6-Phospho-D-gluconate  (cytosol)
   Genes: 1590_._551_._peg_._1844

Subsystem: Pentose phosphate pathway